One subsystem of R_gnavus (DriesClose/Validation-PaRMMoSaHN), a genome-scale metabolic model of an organism or community that the file does not name: 3 reactions and 2 genes.

- Adenylosuccinate <=> AMP + Fumarate in the cytosol. N6-(1,2-dicarboxyethyl)AMP AMP-lyase (fumarate-forming) (EC 4.3.2.2), encoded by BPNJPA_05925.
- SAICAR <=> H+ + Fumarate + AICAR in the cytosol. 1-(5'-Phosphoribosyl)-5-amino-4-(N-succinocarboxamide)-imidazole AMP-lyase (EC 4.3.2.2), encoded by BPNJPA_05925.
- ATP + L-Aspartate + 5'-Phosphoribosyl-4-carboxy-5-aminoimidazole => Phosphate + H+ + ADP + SAICAR in the cytosol. 1-(5-Phosphoribosyl)-5-amino-4-carboxyimidazole:L-aspartate ligase (ADP-forming) (EC 6.3.2.6), encoded by BPNJPA_05915.

Genes: BPNJPA_05925, BPNJPA_05915

Subsystem: IMPSYN-HIGH-HCO3